One subsystem of L_lactis_NZ9000 (DriesClose/Validation-PaRMMoSaHN), a genome-scale metabolic model of an organism or community that the file does not name: 47 reactions and 1 gene.

- ATP + CoA + Butyrate -> PPi + H+ + AMP + Butyryl-CoA in the cytosol. Butanoate:CoA ligase (AMP-forming) (EC 6.2.1.2, 6.2.1.3), encoded by KDHFCO_09475. KEGG R01176; MetaNetX MNXR106852.
- ATP + CoA + fa1 -> PPi + AMP + fa1coa in the cytosol. FACOAL140(ISO) (EC 6.2.1.2, 6.2.1.3), encoded by KDHFCO_09475.
- ATP + CoA + fa4 -> PPi + AMP + fa4coa in the cytosol. FACOAL150(anteiso) (EC 6.2.1.2, 6.2.1.3), encoded by KDHFCO_09475.
- ATP + CoA + fa3 -> PPi + AMP + fa3coa in the cytosol. FACOAL150(ISO) (EC 6.2.1.2, 6.2.1.3), encoded by KDHFCO_09475.
- ATP + CoA + fa6 -> PPi + AMP + fa6coa in the cytosol. FACOAL160(ISO) (EC 6.2.1.2, 6.2.1.3), encoded by KDHFCO_09475.
- ATP + CoA + fa12 -> PPi + AMP + fa12coa in the cytosol. FACOAL170(anteiso) (EC 6.2.1.2, 6.2.1.3), encoded by KDHFCO_09475.
- ATP + CoA + fa11 -> PPi + AMP + fa11coa in the cytosol. FACOAL170(ISO) (EC 6.2.1.2, 6.2.1.3), encoded by KDHFCO_09475.
- ATP [cytosol] + CoA [cytosol] + H+ [extracellular space] + Decanoate [extracellular space] -> PPi [cytosol] + 2 H+ [cytosol] + AMP [cytosol] + Decanoyl-CoA [cytosol]. fatty-acid-CoA ligase (decanoate transport via vectoral Co-A coupling) (EC 6.2.1.2, 6.2.1.3), encoded by KDHFCO_09475.
- H2O + Decanoyl-CoA -> H+ + CoA + Decanoate in the cytosol. decanoyl-CoA hydrolase (EC 3.1.2.2), no gene assigned. MetaNetX MNXR122908.
- ATP + CoA + Decanoate -> PPi + H+ + AMP + Decanoyl-CoA in the cytosol. fatty-acid--CoA ligase (decanoate), peroxisomal (EC 6.2.1.2, 6.2.1.3), encoded by KDHFCO_09475. MetaNetX MNXR118203.
- ATP [cytosol] + CoA [cytosol] + H+ [extracellular space] + ddca [extracellular space] -> PPi [cytosol] + 2 H+ [cytosol] + AMP [cytosol] + Lauroyl-CoA [cytosol]. fatty-acid-CoA ligase (dodecanoate transport via vectoral Co-A coupling) (EC 6.2.1.2, 6.2.1.3), encoded by KDHFCO_09475.
- H2O + Lauroyl-CoA -> H+ + CoA + ddca in the cytosol. lauroyl-CoA hydrolase (EC 3.1.2.2), no gene assigned. MetaNetX MNXR122907.
- ATP + CoA + ddca -> PPi + H+ + AMP + Lauroyl-CoA in the cytosol. acyl-coenzyme A ligase (EC 6.2.1.2, 6.2.1.3), encoded by KDHFCO_09475. MetaNetX MNXR120051.
- ATP [cytosol] + CoA [cytosol] + H+ [extracellular space] + Myristic acid [extracellular space] -> PPi [cytosol] + 2 H+ [cytosol] + AMP [cytosol] + Myristoyl-CoA [cytosol]. fatty-acid-CoA ligase (tetradecanoate transport via vectoral Co-A coupling) (EC 6.2.1.2, 6.2.1.3), encoded by KDHFCO_09475.
- H2O + Myristoyl-CoA -> H+ + CoA + Myristic acid in the cytosol. myristoyl-CoA hydrolase (EC 3.1.2.2), no gene assigned. MetaNetX MNXR122906.
- ATP + CoA + Myristic acid -> PPi + H+ + AMP + Myristoyl-CoA in the cytosol. acyl-coenzyme A ligase (EC 6.2.1.2, 6.2.1.3), encoded by KDHFCO_09475.
- ATP [cytosol] + CoA [cytosol] + H+ [extracellular space] + tetradecenoate [extracellular space] -> PPi [cytosol] + H+ [cytosol] + AMP [cytosol] + Tetradecenoyl-CoA [cytosol]. fatty-acid-CoA ligase (tetradecenoate transport via vectoral Co-A coupling) (EC 6.2.1.2, 6.2.1.3), encoded by KDHFCO_09475.
- ATP [cytosol] + CoA [cytosol] + H+ [extracellular space] + Palmitate [extracellular space] -> PPi [cytosol] + 2 H+ [cytosol] + AMP [cytosol] + Palmitoyl-CoA [cytosol]. fatty-acid-CoA ligase (hexadecanoate transport via vectoral Co-A coupling) (EC 6.2.1.2, 6.2.1.3), encoded by KDHFCO_09475.
- H2O + Palmitoyl-CoA -> H+ + CoA + Palmitate in the cytosol. Palmitoyl-CoA hydrolase (EC 3.1.2.2), no gene assigned. KEGG R01274; MetaNetX MNXR99131.
- ATP + CoA + Palmitate -> PPi + H+ + AMP + Palmitoyl-CoA in the cytosol. Palmitate:CoA ligase (AMP-forming) (EC 6.2.1.2, 6.2.1.3), encoded by KDHFCO_09475. KEGG R01280; MetaNetX MNXR99153.
- ATP [cytosol] + CoA [cytosol] + H+ [extracellular space] + hexadecenoate [extracellular space] -> PPi [cytosol] + H+ [cytosol] + AMP [cytosol] + Hexadecenoyl-CoA [cytosol]. fatty-acid-CoA ligase (hexadecenoate transport via vectoral Co-A coupling) (EC 6.2.1.2, 6.2.1.3), encoded by KDHFCO_09475.
- ATP [cytosol] + CoA [cytosol] + H+ [extracellular space] + ocdca [extracellular space] -> PPi [cytosol] + 2 H+ [cytosol] + AMP [cytosol] + strcoa [cytosol]. fatty-acid-CoA ligase (octadecanoate transport via vectoral Co-A coupling) (EC 6.2.1.2, 6.2.1.3), encoded by KDHFCO_09475.
- H2O + strcoa -> H+ + CoA + ocdca in the cytosol. Stearoyl-CoA hydrolase (EC 3.1.2.2), no gene assigned. KEGG R08174; MetaNetX MNXR99133.
- ATP + CoA + ocdca -> PPi + H+ + AMP + strcoa in the cytosol. acyl-coenzyme A ligase (EC 6.2.1.2, 6.2.1.3), encoded by KDHFCO_09475. MetaNetX MNXR99164.
- ATP [cytosol] + CoA [cytosol] + H+ [extracellular space] + octadecenoate [extracellular space] -> PPi [cytosol] + H+ [cytosol] + AMP [cytosol] + Octadecenoyl-CoA [cytosol]. fatty-acid-CoA ligase (octadecenoate transport via vectoral Co-A coupling) (EC 6.2.1.2, 6.2.1.3), encoded by KDHFCO_09475.
- ATP [cytosol] + CoA [cytosol] + H+ [extracellular space] + Hexanoate [extracellular space] -> PPi [cytosol] + 2 H+ [cytosol] + AMP [cytosol] + Hexanoyl-CoA [cytosol]. fatty-acid-CoA ligase (hexanoate transport via vectoral Co-A coupling) (EC 6.2.1.2, 6.2.1.3), encoded by KDHFCO_09475.
- ATP [cytosol] + CoA [cytosol] + H+ [extracellular space] + octanoate [extracellular space] -> PPi [cytosol] + 2 H+ [cytosol] + AMP [cytosol] + Octanoyl-CoA [cytosol]. fatty-acid-CoA ligase (octanoate transport via vectoral Co-A coupling) (EC 6.2.1.2, 6.2.1.3), encoded by KDHFCO_09475.
- ATP + CoA + octanoate -> PPi + H+ + AMP + Octanoyl-CoA in the cytosol. octanoyl-CoA ligase (EC 6.2.1.2, 6.2.1.3), encoded by KDHFCO_09475. MetaNetX MNXR99205.
- ATP + CoA + octadecynoate -> PPi + AMP + Octadecynoyl-CoA in the cytosol. fatty-acid--CoA ligase (octadecynoate) (EC 6.2.1.2, 6.2.1.3), encoded by KDHFCO_09475.
- ATP + CoA + Fatty acid (Iso-C16:1) <-> PPi + H+ + AMP + Iso-C16:1 CoA in the cytosol. fatty-acid--CoA ligase (Iso-C16:1) (EC 6.2.1.2, 6.2.1.3), encoded by KDHFCO_09475.
- ATP + CoA + Fatty acid (Anteiso-C17:1) <-> PPi + H+ + AMP + Anteiso-C17:1 CoA in the cytosol. fatty-acid--CoA ligase (anteiso-C17:1) (EC 6.2.1.2, 6.2.1.3), encoded by KDHFCO_09475.
- ATP + CoA + Fatty acid (Iso-C17:1) <-> PPi + H+ + AMP + Iso-C17:1 CoA in the cytosol. fatty-acid--CoA ligase (Iso-C17:1) (EC 6.2.1.2, 6.2.1.3), encoded by KDHFCO_09475.
- ATP + CoA + fa1 -> PPi + AMP + Iso-C14:0 CoA in the cytosol. fatty-acid--CoA ligase (Iso-C14:0) (EC 6.2.1.2, 6.2.1.3), encoded by KDHFCO_09475.
- ATP + CoA + fa4 -> PPi + AMP + Anteiso-C15:0 CoA in the cytosol. fatty-acid--CoA ligase (anteiso-C15:0) (EC 6.2.1.2, 6.2.1.3), encoded by KDHFCO_09475.
- ATP + CoA + fa3 -> PPi + AMP + Iso-C15:0 CoA in the cytosol. fatty-acid--CoA ligase (Iso-C15:0) (EC 6.2.1.2, 6.2.1.3), encoded by KDHFCO_09475.
- ATP + CoA + fa6 -> PPi + AMP + Iso-C16:0 CoA in the cytosol. fatty-acid--CoA ligase (Iso-C16:0) (EC 6.2.1.2, 6.2.1.3), encoded by KDHFCO_09475.
- ATP + CoA + fa11 -> PPi + AMP + Iso-C17:0 CoA in the cytosol. fatty-acid--CoA ligase (Iso-C17:0) (EC 6.2.1.2, 6.2.1.3), encoded by KDHFCO_09475.
- H2O + Icosanoyl-CoA -> 2 H+ + CoA + Arachidic acid in the cytosol. Icosanoyl-CoA hydrolase (EC 3.1.2.2), no gene assigned. KEGG R08175; MetaNetX MNXR111749.
- H2O + Oleoyl-CoA -> H+ + CoA + Oleate in the cytosol. Oleoyl-CoA hydrolase (EC 3.1.2.2), no gene assigned. KEGG R08176; MetaNetX MNXR111750.
- ATP + CoA + Oleate -> PPi + H+ + AMP + cis-octadec-9-enoyl-coa in the cytosol. acyl coa transferase (c18:1(c9)) (EC 6.2.1.2, 6.2.1.3), encoded by KDHFCO_09475. MetaNetX MNXR122919.
- H2O + Linoleoyl-CoA -> 2 H+ + CoA + Linoleate in the cytosol. Linoleoyl-CoA hydrolase (EC 3.1.2.2), no gene assigned. KEGG R08177; MetaNetX MNXR99136.
- H2O + alpha-Linolenoyl-CoA -> 2 H+ + CoA + Linolenate in the cytosol. rxn11713 (EC 3.1.2.2), no gene assigned. KEGG R08178; MetaNetX MNXR99138.
- H2O + (5Z,8Z,11Z,14Z,17Z)-Icosapentaenoyl-CoA -> 2 H+ + CoA + Eicosapentaenoic acid in the cytosol. rxn11714 (EC 3.1.2.2), no gene assigned. KEGG R08179; MetaNetX MNXR111751.
- H2O + (4Z,7Z,10Z,13Z,16Z,19Z)-Docosahexaenoyl-CoA -> 2 H+ + CoA + Docosahexaenoic acid in the cytosol. rxn11715 (EC 3.1.2.2), no gene assigned. KEGG R08180; MetaNetX MNXR111752.
- H2O + gamma-Linolenoyl-CoA -> 2 H+ + CoA + Gamolenic acid in the cytosol. rxn11716 (EC 3.1.2.2), no gene assigned. KEGG R08181; MetaNetX MNXR111753.
- H2O + 8,11,14-Icosatrienoyl-CoA -> 2 H+ + CoA + 8,11,14-Icosatrienoate in the cytosol. rxn11717 (EC 3.1.2.2), no gene assigned. KEGG R08182; MetaNetX MNXR111754.
- H2O + Arachidonyl-CoA -> 2 H+ + CoA + Arachidonate in the cytosol. rxn11718 (EC 3.1.2.2), no gene assigned. KEGG R08183; MetaNetX MNXR111755.

Subsystem: cutin biosynthesis